One subsystem of Pseudomonas_aeruginosa_F30658_SEED_model (liaochen1988/Source_code_for_Pseudomonas_Metabolomics_Paper), a genome-scale metabolic model of Pseudomonas aeruginosa: 18 reactions and 14 genes.
The model file names no subsystems; reactions are grouped by the subsystem or pathway that their identifiers have in BiGG, VMH, KEGG or MetaCyc, so a group may be only a fragment of its pathway.

- H2O + Phosphoenolpyruvate + D-Arabinose5-phosphate → Phosphate + 3-Deoxy-D-manno-octulosonate8-phosphate in the cytosol_0. phosphoenolpyruvate D arabinose 5 phosphate C 1 carboxyvinyltransferase phosphate hydrolysing 2 carboxy 2 oxoethyl forming (EC 2.5.1.55, 4.1.2.16), encoded by fig|287.6614.peg.1475.
- H2O + 3-Deoxy-D-manno-octulosonate8-phosphate → Phosphate + KDO in the cytosol_0. 3-Deoxy-D-manno-octulosonate-8-phosphate 8-phosphohydrolase (EC 3.1.3.45), encoded by fig|287.6614.peg.5432.
- CTP + KDO → PPi + H+ + CMP-KDO in the cytosol_0. CTP:3-deoxy-D-manno-octulosonate cytidylyltransferase (EC 2.7.7.38), encoded by fig|287.6614.peg.2196 or (fig|287.6614.peg.3087 or fig|287.6614.peg.1460).
- KDO-lipid IV(A) + CMP-KDO → H+ + kdo2-lipid iva + CMP in the cytosol_0. CMP 3 deoxy D manno oct 2 ulosonate KDO lipid IVA 3 deoxy D manno oct 2 ulosonate transferase (EC 2.4.99.13), encoded by unknown gene.
- kdo2-lipid iva + Dodecanoyl-ACP → Lauroyl-KDO2-lipid IV(A) + ACP in the cytosol_0. Endotoxin Synthesis (lauroyl transferase) (EC 2.3.1.-, 2.3.1.241), encoded by fig|287.6614.peg.11 or fig|287.6614.peg.1868.
- Myristoyl-ACP + Lauroyl-KDO2-lipid IV(A) → ACP + kdo2-lipid a in the cytosol_0. Endotoxin Synthesis (myristoyl transferase) (EC 2.3.1.-), encoded by unknown gene.
- CMP-KDO + Lipid IV(A) → H+ + KDO-lipid IV(A) + CMP in the cytosol_0. CMP 3 deoxy D manno oct 2 ulosonate lipid IVA 3 deoxy D manno oct 2 ulosonate transferase (EC 2.4.99.12), encoded by unknown gene.
- UDP-N-acetylglucosamine + H+ + HMA → UDP-3-O-(beta-hydroxymyristoyl)-N-acetylglucosamine + ACP in the cytosol_0. 3 Hydroxytetradecanoly acyl carrier protein UDP N acetyl glucosamine 3 O 3 hydroxytetradecanoyltransferase (EC 2.3.1.129), encoded by fig|287.6614.peg.1467.
- H2O + UDP-3-O-(beta-hydroxymyristoyl)-N-acetylglucosamine ⇌ Acetate + UDP-3-O-(beta-hydroxymyristoyl)-D-glucosamine in the cytosol_0. UDP 3 O 3R 3 hydroxymyristoyl N acetylglucosamine amidohydrolase (EC 3.5.1.108), encoded by fig|287.6614.peg.5378.
- UDP-3-O-(beta-hydroxymyristoyl)-D-glucosamine + HMA → UDP-2,3-bis(3-hydroxytetradecanoyl)glucosamine + ACP in the cytosol_0. 3R 3 hydroxymyristoyl acyl carrier protein UDP 3 O 3R 3 hydroxymyristoyl alpha D glucosamine N acetyltransferase (EC 2.3.1.191), encoded by fig|287.6614.peg.1465.
- UDP-2,3-bis(3-hydroxytetradecanoyl)glucosamine + Lipid X ⇌ UDP + Lipid A disaccharide in the cytosol_0. UDP 2 3 bis3 hydroxytetradecanoylglucosamine 2 3 bis 3 hydroxytetradecanoyl alpha D glucosaminyl 1 phosphate 2 3 bis3 hydroxytetradecanoyl glucosaminyltransferase (EC 2.4.1.182), encoded by fig|287.6614.peg.1468.
- ATP + Lipid A disaccharide ⇌ ADP + H+ + Lipid IV(A) in the cytosol_0. ATP 2 3 2 3 tetrakis3 hydroxytetradecanoyl D glucosaminyl beta D 1 6 glucosaminyl alpha phosphate 4 O phosphotransferase (EC 2.7.1.130), encoded by fig|287.6614.peg.2194.
- H2O + UDP-2,3-bis(3-hydroxytetradecanoyl)glucosamine → 2 H+ + UMP + Lipid X in the cytosol_0. UDP 2 3 bis3R 3 hydroxymyristoyl alpha D glucosamine 2 3 bis3R 3 hydroxymyristoyl beta D glucosaminyl 1 phosphate phosphohydrolase (EC 3.6.1.54), encoded by fig|287.6614.peg.3953.
- Sedoheptulose7-phosphate → D-Glycero-D-manno-heptose7-phosphate in the cytosol_0. D glycero beta D manno heptose 7 phosphate aldose ketose isomerase (EC 5.3.1.28), encoded by unknown gene.
- ATP + D-Glycero-D-manno-heptose7-phosphate → D-Glycero-D-manno-heptose1-7-bisphosphate + H+ + ADP in the cytosol_0. ATP D glycero beta D manno heptose 7 phosphate 1 phosphotransferase (EC 2.7.1.167), encoded by unknown gene.
- H2O + D-Glycero-D-manno-heptose1-7-bisphosphate → Phosphate + D-Glycero-D-manno-heptose1-phosphate in the cytosol_0. D glycero beta D manno heptose 1 7 bisphosphate 7 phosphohydrolase (EC 3.1.3.82), encoded by unknown gene.
- ATP + D-Glycero-D-manno-heptose1-phosphate → PPi + ADP-D-glycero-D-manno-heptose in the cytosol_0. ATP D glycero beta D manno heptose 1 phosphate adenylyltransferase (EC 2.7.7.70), encoded by unknown gene.
- ADP-D-glycero-D-manno-heptose ⇌ ADP-L-glycero-D-manno-heptose in the cytosol_0. ADP-D-glycero-D-manno-heptose 6-epimerase (EC 5.1.3.20), encoded by fig|287.6614.peg.1763.

Subsystem: Lipopolysaccharide biosynthesis